AGORA 1.03 Micrococcus luteus NCTC 2665: Tyrosine metabolism
Organism: Micrococcus luteus NCTC 2665
8 reactions and 10 genes.

1. 3, 4-Dihydroxyphenylethyleneglycol:NAD+ Oxidoreductase (34DHOXPEGOX), EC 1.1.1.1
   3,4-Dihydroxymandelaldehyde + H+ + NADH <-> 3,4-Dihydroxyphenylethyleneglycol + NAD+  (cytosol)
   Genes: g.1629.peg.1561 or g.1629.peg.1091

2. 4 carboxy 2 hydroxymuconate 6 semialdehyde dehydrogenase (4C2HM6SADH)
   5-Carboxymethyl-2-hydroxymuconate semialdehyde + H2O + NAD+ -> 5-Carboxymethyl-2-hydroxymuconate + 2 H+ + NADH  (cytosol)
   Genes: g.1629.peg.1218

3. 5 carboxymethyl 2 hydroxymuconate delta isomerase (5CM2HMUDI)
   5-Carboxymethyl-2-hydroxymuconate <-> 5-Carboxy-2-oxohept-3-enedioate  (cytosol)
   Genes: g.1629.peg.1408

4. 5 carboxy 2 oxohept 3 enedioate decarboxylation (5C2O3EDDC)
   5-Carboxy-2-oxohept-3-enedioate + H+ -> 2-Hydroxyhepta-2-4-dienedioate + CO2  (cytosol)
   Genes: g.1629.peg.1491

5. Arogenate dehydrogenase (NAD+) (L_AROND)
   L-Arogenate + NAD+ <-> CO2 + NADH + L-tyrosine  (cytosol)
   Genes: 465515.4.peg.1345

6. Arogenate dehydrogenase (NADP+) (L_ARONR)
   L-Arogenate + NADP+ <-> CO2 + NADPH + L-tyrosine  (cytosol)
   Genes: g.1629.peg.532

7. Tyrosine Transaminase (TYRTA), EC 2.6.1.1, 2.6.1.5, 2.6.1.57
   2-Oxoglutarate + L-tyrosine <-> 3-(4-hydroxyphenyl)pyruvate + L-glutamate(1-)  (cytosol)
   Genes: 465515.4.peg.699 or 465515.4.peg.1945

8. 2-oxo-hept-3-ene-1,7-dioate hydratase (OHEDH), EC 4.2.1.-
   2-Oxohept-3-ene-1,7-dioate + H2O -> 2,4-Dihydroxyhept-2-enedioate  (cytosol)
   Genes: g.1629.peg.1713